SRR9274688.asm1 (Gibbons-Lab/2021_microbiome_course_data): Nucleotides
Organism: an organism or community that the file does not name
8 reactions and 7 genes.
The model file names no subsystems; reactions are grouped by the subsystem or pathway that their identifiers have in BiGG, VMH, KEGG or MetaCyc, so a group may be only a fragment of its pathway.

reaction | equation | compartment | EC | gene rule | PMID
Adenylate kinase (d form) | DAMP + DATP ⇌ 2 DADP | cytosol | - | k141_176_15 | -
ADPglucose diphosphatase | ADPglucose + H2O → AMP + D-Glucose 1-phosphate + 2 H+ | cytosol | 3.6.1.13, 3.6.1.21, 3.6.1.9 | - | -
3'-Phospho-5'-adenylyl sulfate 3'-phosphohydrolase | H2O + 3'-Phosphoadenylyl sulfate → Adenosine 5'-phosphosulfate + Phosphate | cytosol | 3.1.3.7 | k141_257_15 | -
Adenylate kinase | CMP + CTP ⇌ 2 CDP | cytosol | - | k141_176_15 | -
Adenylate kinase | CTP + DCMP ⇌ CDP + DCDP | cytosol | - | k141_176_15 | -
Nucleoside-diphosphatase (dUDP) | DUDP + H2O → DUMP + H+ + Phosphate | cytosol | 3.6.1.23 | k141_48_74 | -
Nucleoside-diphosphate kinase (ATP dIDP) | ATP + DIDP; 2'-deoxyinosine-5'-diphosphate(3-) ⇌ ADP + DITP(4-) | cytosol | 2.7.4.6 | k141_110_55 or k141_176_15 | -
Sulfate adenylyltransferase | ATP + H+ + Sulfate → Adenosine 5'-phosphosulfate + Diphosphate | cytosol | 2.7.7.4 | k141_257_13 or (k141_257_11 and k141_257_12) | -